# Cardiolipin Biosynthesis CL(13:0/14:0/i-21:0/22:0) (SMP0666539)

Organism: Rattus norvegicus
Category: Metabolite Pathway / Metabolic
Propagated by homology from SMP0225852

## Description
Cardiolipin (CL) is an important component of the inner mitochondrial membrane where it constitutes about 20% of the total lipid composition. It is essential for the optimal function of numerous enzymes that are involved in mitochondrial energy metabolism (Wikipedia). Cardiolipin biosynthesis occurs mainly in the mitochondria, but there also exists an alternative synthesis route for CDP-diacylglycerol that takes place in the endoplasmic reticulum. This second route may supplement this pathway. All membrane-localized enzymes are coloured dark green in the image. First, dihydroxyacetone phosphate (or glycerone phosphate) from glycolysis is used by the cytosolic enzyme glycerol-3-phosphate dehydrogenase [NAD(+)] to synthesize sn-glycerol 3-phosphate. Second, the mitochondrial outer membrane enzyme glycerol-3-phosphate acyltransferase esterifies an acyl-group to the sn-1 position of sn-glycerol 3-phosphate to form 1-acyl-sn-glycerol 3-phosphate (lysophosphatidic acid or LPA). Third, the enzyme 1-acyl-sn-glycerol-3-phosphate acyltransferase converts LPA into phosphatidic acid (PA or 1,2-diacyl-sn-glycerol 3-phosphate) by esterifying an acyl-group to the sn-2 position of the glycerol backbone. PA is then transferred to the inner mitochondrial membrane to continue cardiolipin synthesis. Fourth, magnesium-dependent phosphatidate cytidylyltransferase catalyzes the conversion of PA into CDP-diacylglycerol. Fifth, CDP-diacylglycerol--glycerol-3-phosphate 3-phosphatidyltransferase synthesizes phosphatidylglycerophosphate (PGP). Sixth, phosphatidylglycerophosphatase and protein-tyrosine phosphatase dephosphorylates PGP to form phosphatidylglycerol (PG). Last, cardiolipin synthase catalyzes the synthesis of cardiolipin by transferring a phosphatidyl group from a second CDP-diacylglycerol to PG. It requires a divalent metal cation cofactor.

## References
PMID 15057822, PMID 22673903, PMID 15489334, PMID 15632090